# Cardiolipin Biosynthesis CL(i-14:0/i-12:0/a-13:0/i-24:0) (SMP0061682, PW062634)

Organism: Homo sapiens
Category: Metabolite Pathway / Disease

## Description
Cardiolipin (CL) is an important component of the inner mitochondrial membrane where it constitutes about 20% of the total lipid composition. It is essential for the optimal function of numerous enzymes that are involved in mitochondrial energy metabolism. (Wikipedia) Cardiolipin biosynthesis occurs mainly in the mitochondria, but there also exists an alternative synthesis route for CDP-diacylglycerol that takes place in the endoplasmic reticulum. This second route may supplement this pathway. All membrane-localized enzymes are coloured dark green in the image. First, dihydroxyacetone phosphate (or glycerone phosphate) from glycolysis is used by the cytosolic enzyme glycerol-3-phosphate dehydrogenase [NAD(+)] to synthesize sn-glycerol 3-phosphate. Second, the mitochondrial outer membrane enzyme glycerol-3-phosphate acyltransferase esterifies an acyl-group to the sn-1 position of sn-glycerol 3-phosphate to form 1-acyl-sn-glycerol 3-phosphate (lysophosphatidic acid or LPA). Third, the enzyme 1-acyl-sn-glycerol-3-phosphate acyltransferase converts LPA into phosphatidic acid (PA or 1,2-diacyl-sn-glycerol 3-phosphate) by esterifying an acyl-group to the sn-2 position of the glycerol backbone. PA is then transferred to the inner mitochondrial membrane to continue cardiolipin synthesis. Fourth, magnesium-dependent phosphatidate cytidylyltransferase catalyzes the conversion of PA into CDP-diacylglycerol. Fifth, CDP-diacylglycerol--glycerol-3-phosphate 3-phosphatidyltransferase synthesizes phosphatidylglycerophosphate (PGP). Sixth, phosphatidylglycerophosphatase and protein-tyrosine phosphatase dephosphorylates PGP to form phosphatidylglycerol (PG). Last, cardiolipin synthase catalyzes the synthesis of cardiolipin by transferring a phosphatidyl group from a second CDP-diacylglycerol to PG. It requires a divalent metal cation cofactor. Newly synthesized cardiolipins undergo remodeling, a process carried out by the enzyme tafazzin. A mutated tafazzin gene disrupts this post-synthetic remodeling and causes Barth syndrome (BTHS), an X-linked human disease (PMID: 16973164). BTHS patients seem to lack acyl specificity and consequently, many potential cardiolipin species can exist (PMID: 16226238).

## Proteins
Phosphatidate cytidylyltransferase 2 (CDS2, O95674); Cardiolipin synthase (CRLS1, Q9UJA2); CDP-diacylglycerol--glycerol-3-phosphate 3-phosphatidyltransferase, mitochondrial (PGS1, Q32NB8); Glycerol-3-phosphate acyltransferase 1, mitochondrial (GPAM, Q9HCL2); Glycerol-3-phosphate dehydrogenase [NAD(+)], cytoplasmic (GPD1, P21695); Phosphatidylglycerophosphatase and protein-tyrosine phosphatase 1 (PTPMT1, Q8WUK0); 1-acyl-sn-glycerol-3-phosphate acyltransferase epsilon (AGPAT5, Q9NUQ2)

## Metabolites
CDP-DG(a-13:0/i-24:0); CDP-DG(i-14:0/i-12:0); CL(i-14:0/i-12:0/a-13:0/i-24:0); Coenzyme A; Cytidine monophosphate; Cytidine triphosphate; Dihydroxyacetone phosphate; Glycerol 3-phosphate; Hydrogen Ion; Isododecanoyl-CoA; Isotetradecanoyl-CoA; LPA(i-14:0/0:0); NAD; NADH; PA(i-14:0/i-12:0); PG(i-14:0/i-12:0); PGP(i-14:0/i-12:0); Phosphate; Pyrophosphate; Water

## Steps
1. NADH + Dihydroxyacetone phosphate + Hydrogen Ion => NAD + Glycerol 3-phosphate; catalyst: Glycerol-3-phosphate dehydrogenase [NAD(+)], cytoplasmic (GPD1)
2. Isotetradecanoyl-CoA + Glycerol 3-phosphate => Coenzyme A + LPA(i-14:0/0:0); catalyst: Glycerol-3-phosphate acyltransferase 1, mitochondrial (GPAM)
3. LPA(i-14:0/0:0) + Isododecanoyl-CoA => Coenzyme A + PA(i-14:0/i-12:0); catalyst: 1-acyl-sn-glycerol-3-phosphate acyltransferase epsilon (AGPAT5)
4. PA(i-14:0/i-12:0) + Cytidine triphosphate => CDP-DG(i-14:0/i-12:0) + Pyrophosphate; catalyst: Phosphatidate cytidylyltransferase 2 (CDS2); EC 2.7.7.41
5. CDP-DG(i-14:0/i-12:0) + Glycerol 3-phosphate => Cytidine monophosphate + PGP(i-14:0/i-12:0); catalyst: CDP-diacylglycerol--glycerol-3-phosphate 3-phosphatidyltransferase, mitochondrial (PGS1); EC 2.7.8.5
6. Water + PGP(i-14:0/i-12:0) => PG(i-14:0/i-12:0) + Phosphate; catalyst: Phosphatidylglycerophosphatase and protein-tyrosine phosphatase 1 (PTPMT1)
7. PG(i-14:0/i-12:0) + CDP-DG(a-13:0/i-24:0) => Cytidine monophosphate + CL(i-14:0/i-12:0/a-13:0/i-24:0); catalyst: Cardiolipin synthase (CRLS1)

## Linked pathways
Glycolysis via Dihydroxyacetone phosphate

## References
PMID 16678169, PMID 21173190, PMID 22409430, PMID 18238778, PMID 16460752, PMID 24549054, PMID 7772607, PMID 14702039, PMID 17974005